One subsystem of SRR9219852.asm1 (Gibbons-Lab/2021_microbiome_course_data), a genome-scale metabolic model of an organism or community that the file does not name: 5 reactions and 5 genes.
The model file names no subsystems; reactions are grouped by the subsystem or pathway that their identifiers have in BiGG, VMH, KEGG or MetaCyc, so a group may be only a fragment of its pathway.

1. 3  nucleotidase  guanosine 3  phosphate, EC 3.1.3.6
   Guanosine 3 phosphate + H2O <-> Guanosine + Phosphate  (cytosol)
   Genes: k141_48_11

2. Deoxycytidine kinase, EC 2.7.1.145, 2.7.1.213, 2.7.1.74
   ATP + Deoxycytidine -> ADP + DCMP + H+  (cytosol)
   Genes: k141_103_183

3. Phosphoribosylformylglycinamidine synthase, EC 6.3.5.3
   ATP + N2-Formyl-N1-(5-phospho-D-ribosyl)glycinamide + L-Glutamine + H2O -> ADP + 2-(Formamido)-N1-(5-phospho-D-ribosyl)acetamidine + L-Glutamate + 2 H+ + Phosphate  (cytosol)
   Genes: k141_92_295

4. Phosphoribosylaminoimidazole synthetase, EC 6.3.3.1
   ATP + 2-(Formamido)-N1-(5-phospho-D-ribosyl)acetamidine -> ADP + 5-amino-1-(5-phospho-D-ribosyl)imidazole + H+ + Phosphate  (cytosol)
   Genes: k141_92_233

5. Uricase, EC 1.7.3.3
   2 H2O + O2 + Urate -> Allantoin + CO2 + Hydrogen peroxide  (cytosol)
   Genes: k141_47_9

Subsystem: Nucleotides and nucleic acids